Organism: Escherichia coli (strain SMS-3-5 / SECEC)
Category: Metabolite Pathway / Metabolic
Propagated by homology from SMP0631165

Summary:
Phospholipids are membrane components in E. coli. The major phospholipids of E. coli are phosphatidylethanolamine, phosphatidylglycerol, and cardiolipin. All phospholipids contain sn-glycerol-3-phosphate esterified with fatty acids at the sn-1 and sn-2 positions. The reaction starts from a glycerone phosphate (dihydroxyacetone phosphate) produced in glycolysis. The glycerone phosphate is transformed into an sn-glycerol 3-phosphate (glycerol 3 phosphate) by NADPH-driven glycerol-3-phosphate dehydrogenase. sn-Glycerol 3-phosphate is transformed to a 1-acyl-sn-glycerol 3-phosphate (lysophosphatidic acid). This can be achieved by an sn-glycerol-3-phosphate acyltransferase that interacts either with a long-chain acyl-CoA or with an acyl-[acp]. The 1-acyl-sn-glycerol 3-phosphate is transformed into a 1,2-diacyl-sn-glycerol 3-phosphate (phosphatidic acid) through a 1-acylglycerol-3-phosphate O-acyltransferase. This compound is then converted into a CPD-diacylglycerol through a CTP phosphatidate cytididyltransferase. CPD-diacylglycerol can be transformed either into an L-1-phosphatidylserine or an L-1-phosphatidylglycerol-phosphate through a phosphatidylserine synthase or a phosphatidylglycerophosphate synthase, respectively. The L-1-phosphatidylserine transforms into L-1-phosphatidylethanolamine through a phosphatidylserine decarboxylase. On the other hand, L-1-phosphatidylglycerol-phosphate gets transformed into an L-1-phosphatidyl-glycerol through a phosphatidylglycerophosphatase. These 2 products combine to produce a cardiolipin and an ethanolamine. The L-1 phosphatidyl-glycerol can also interact with cardiolipin synthase resulting in a glycerol and a cardiolipin.

References:
PMID 18708504

Pathway: Cardiolipin Biosynthesis CL(16:0/19:0cycw8/16:0/19:0cycw8) (SMP0668823)